One subsystem of 334413.6 (emmamglass/PATHGENN), a genome-scale metabolic model of Finegoldia magna ATCC 29328: 9 reactions and 3 genes.
The model file names no subsystems; reactions are grouped by the subsystem or pathway that their identifiers have in BiGG, VMH, KEGG or MetaCyc, so a group may be only a fragment of its pathway.
Identifiers like fma:FMG_1327 are KEGG genes, often of other species, which seem to stand in for this genome's matching genes.

1. Aldehyde:NAD+ oxidoreductase, EC 1.2.1.3
   Perillaldehyde + H2O + NAD <=> Perillic acid + NADH + 2 H+  (cytosol)
   Genes: fma:FMG_1327

2. 4-isopropenyl-7-methyloxepan-2-one lactonohydrolase, EC 3.1.1.83
   (4S,7R)-4-Isopropenyl-7-methyl-2-oxo-oxepanone + H2O => (3S)-6-Hydroxy-3-isopropenyl-heptanoate + H+  (cytosol)
   Genes: fma:FMG_1381

3. Monoterpene Epsilon-Lactone Hydrolase, EC 3.1.1.83
   (3S,6S)-6-Isopropenyl-3-methyl-2-oxo-oxepanone => (5S)-6-Hydroxy-5-isopropenyl-2-methylhexanoate  (cytosol)
   Genes: fma:FMG_1381

4. Monoterpene Epsilon-Lactone Hydrolase, EC 3.1.1.83
   (4R,7R)-4-Isopropenyl-7-methyl-2-oxo-oxepanone => (3R)-6-Hydroxy-3-isopropenyl-heptanoate  (cytosol)
   Genes: fma:FMG_1381

5. Isopropenylmethyloxepan-2-One Lactonohydrolase, EC 3.1.1.83
   (3S,6R)-6-Isopropenyl-3-methyl-2-oxo-oxepanone => (5R)-6-Hydroxy-5-isopropenyl-2-methylhexanoate  (cytosol)
   Genes: fma:FMG_1381

6. limonene,NADPH:oxygen oxidoreductase, EC 1.14.13.107
   (+)-Limonene + NADPH + O2 + H+ => Limonene oxide + H2O + NADP  (cytosol)
   Genes: sesp:BN6_21310

7. (S)-limonene,NADH:oxygen oxidoreductase, EC 1.14.13.107
   Limonene + NADH + O2 + H+ => (4S)-Limonene-1,2-epoxide + H2O + NAD  (cytosol)
   Genes: sesp:BN6_21310

8. Limonene 1,2-Monooxygenase, EC 1.14.13.107
   NADH + O2 + H+ + (+)-Limonene => H2O + NAD + Limonene oxide  (cytosol)
   Genes: sesp:BN6_21310

9. (S)-limonene,NADPH:oxygen oxidoreductase, EC 1.14.13.107
   NADPH + O2 + H+ + Limonene => H2O + NADP + (4S)-Limonene-1,2-epoxide  (cytosol)
   Genes: sesp:BN6_21310

Subsystem: Limonene and pinene degradation